Biosynthesis of nucleotide sugars - Streptomyces sp. CLI2509
KEGG pathway stcl01250
Organism: Streptomyces sp. CLI2509 (Prokaryotes > Bacteria > Actinomycetota > Streptomyces)
The steps and any description are KEGG's general ones. This genome's genes are matched to them by orthology.
Only part of this genome's gene assignments is listed here.
Class: Pathway map

Reactions
D-Glucose 1-phosphate => UDP-glucose. UTP + D-Glucose 1-phosphate <=> Diphosphate + UDP-glucose (R00289, EC 2.7.7.9). Catalysed by UTP--glucose-1-phosphate uridylyltransferase: CAC01_18095.

Modules complete in this genome
UDP-Glc biosynthesis, Glc => UDP-Glc (M00549)
